# Metabolic pathways - Gordonia amarae (part 9 of 9)
KEGG pathway gam01100
Organism: Gordonia amarae (Prokaryotes > Bacteria > Actinomycetota > Gordonia)
Projected from a reference pathway through KEGG orthologs, so not all of it need apply to this organism.
Only part of this genome's gene assignments is listed here.

## Further reactions
- Ethanol <=> Acetaldehyde. Ethanol + NAD+ <=> Acetaldehyde + NADH + H+ (R00754, EC 1.1.1.1). Catalysed by S-(hydroxymethyl)glutathione dehydrogenase / alcohol dehydrogenase: GII34_14940, GII34_20080; alcohol dehydrogenase, propanol-preferring: GII34_01050, GII34_17185.
- D-Sorbitol <=> D-Fructose. D-Sorbitol + NAD+ <=> D-Fructose + NADH + H+ (R00875, EC 1.1.1.14). Catalysed by L-iditol 2-dehydrogenase: GII34_13205.
- Dolichyl phosphate D-mannose <=> GDP-mannose + Dolichyl phosphate. GDP-mannose + Dolichyl phosphate <=> GDP + Dolichyl phosphate D-mannose (R01009, EC 2.4.1.83). Catalysed by dolichol-phosphate mannosyltransferase: GII34_11630.
- D-Ribose <=> D-Ribose 5-phosphate. ATP + D-Ribose <=> ADP + D-Ribose 5-phosphate (R01051, EC 2.7.1.15). Catalysed by ribokinase: GII34_11135.
- Butanal <=> Butanoyl-CoA. Butanal + CoA + NAD+ <=> Butanoyl-CoA + NADH + H+ (R01172, EC 1.2.1.10). Catalysed by acetaldehyde dehydrogenase: GII34_11010, GII34_19580.
- O-Acetyl-L-homoserine <=> L-Homocysteine. O-Acetyl-L-homoserine + Hydrogen sulfide <=> L-Homocysteine + Acetate (R01287, EC 2.5.1.49). Catalysed by O-acetylhomoserine (thiol)-lyase: GII34_07825.
- 5-Methylcytosine <=> Thymine. 5-Methylcytosine + H2O <=> Thymine + Ammonia (R01411, EC 3.5.4.1). Catalysed by cytosine/creatinine deaminase: GII34_11275.
- Cob(I)alamin <=> Cobamide coenzyme. ATP + Cob(I)alamin <=> Triphosphate + Cobamide coenzyme (R01492, EC 2.5.1.17). Catalysed by cob(I)alamin adenosyltransferase: GII34_08645; cob(I)alamin adenosyltransferase: cobO.
- Deoxycytidine <=> dCMP. dCMP + H2O <=> Deoxycytidine + Orthophosphate (R01664, EC 3.1.3.5). Catalysed by 5'-nucleotidase: GII34_01165; 5'/3'-nucleotidase: GII34_03720, GII34_07450.
- Pyridoxal <=> Pyridoxamine. Pyridoxamine + H2O + Oxygen <=> Pyridoxal + Ammonia + Hydrogen peroxide (R01710, EC 1.4.3.5). Catalysed by pyridoxamine 5'-phosphate oxidase: pdxH, GII34_11305.
- Pyridoxal <=> Pyridoxine. Pyridoxine + Oxygen <=> Pyridoxal + Hydrogen peroxide (R01711, EC 1.4.3.5). Catalysed by pyridoxamine 5'-phosphate oxidase: pdxH, GII34_11305.
- (R)-S-Lactoylglutathione <=> (R)-Lactate. (R)-S-Lactoylglutathione + H2O <=> Glutathione + (R)-Lactate (R01736, EC 3.1.2.6). Catalysed by hydroxyacylglutathione hydrolase: GII34_10870.
- O-Acetyl-L-homoserine <=> L-Homoserine. Acetyl-CoA + L-Homoserine <=> CoA + O-Acetyl-L-homoserine (R01776, EC 2.3.1.31). Catalysed by homoserine O-acetyltransferase/O-succinyltransferase: GII34_07815, GII34_07820.
- O-Acetyl-L-homoserine <=> L-Homocysteine. O-Acetyl-L-homoserine + Thiosulfate + Thioredoxin + H+ <=> L-Homocysteine + Sulfite + Thioredoxin disulfide + Acetate (R02026). Catalysed by cystathionine gamma-synthase: GII34_07030; O-acetylhomoserine (thiol)-lyase: GII34_07825.
- Imidazole-4-acetaldehyde <=> Imidazole-4-acetate. Imidazole-4-acetaldehyde + NAD+ + H2O <=> Imidazole-4-acetate + NADH + H+ (R04065, EC 1.2.1.3). Catalysed by aldehyde dehydrogenase (NAD+): GII34_03595, GII34_05165, GII34_06975, GII34_07470, GII34_07510, GII34_09830, GII34_13220, GII34_13240, GII34_18295, GII34_18575, GII34_19740, GII34_19815.
- N-Methylhistamine <=> Methylimidazole acetaldehyde. N-Methylhistamine + H2O + Oxygen <=> Methylimidazole acetaldehyde + Ammonia + Hydrogen peroxide (R04674, EC 1.4.3.4). Catalysed by monoamine oxidase: GII34_09045.
- Nicotinamide-beta-riboside <=> Nicotinamide. Nicotinamide-beta-riboside + Orthophosphate <=> Nicotinamide + alpha-D-Ribose 1-phosphate (R02294, EC 2.4.2.1). Catalysed by purine-nucleoside phosphorylase: deoD.
- Nicotinamide-beta-riboside <=> Nicotinamide D-ribonucleotide. Nicotinamide D-ribonucleotide + H2O <=> Nicotinamide-beta-riboside + Orthophosphate (R02323, EC 3.1.3.5). Catalysed by 5'-nucleotidase: GII34_01165; 5'/3'-nucleotidase: GII34_03720, GII34_07450.
- Nicotinamide D-ribonucleotide <=> NAD+. NAD+ + H2O <=> AMP + Nicotinamide D-ribonucleotide (R00103, EC 3.6.1.22, 3.6.1.9). Catalysed by NAD+ diphosphatase: nudC; nucleoside triphosphate diphosphatase: GII34_06830.
- Nicotinamide D-ribonucleotide <=> NAD+. ATP + Nicotinamide D-ribonucleotide <=> Diphosphate + NAD+ (R00137, EC 2.7.7.18). Catalysed by nicotinate-nucleotide adenylyltransferase: GII34_15310.
- L-Rhamnose <=> L-Rhamnulose (R02437, EC 5.3.1.14). Catalysed by L-rhamnose isomerase / sugar isomerase: rhaI (GII34_21985).
- L-Rhamnulose <=> L-Rhamnulose 1-phosphate. ATP + L-Rhamnulose <=> ADP + L-Rhamnulose 1-phosphate (R03014, EC 2.7.1.5). Catalysed by rhamnulokinase: GII34_21995.
- Deoxycytidine <=> Deoxyuridine. Deoxycytidine + H2O <=> Deoxyuridine + Ammonia (R02485, EC 3.5.4.5). Catalysed by cytidine deaminase: GII34_07880.
- Deoxyuridine <=> dUMP. dUMP + H2O <=> Deoxyuridine + Orthophosphate (R02102, EC 3.1.3.5). Catalysed by 5'-nucleotidase: GII34_01165; 5'/3'-nucleotidase: GII34_03720, GII34_07450.
- Deoxyuridine <=> Uracil. Deoxyuridine + Orthophosphate <=> Uracil + 2-Deoxy-D-ribose 1-phosphate (R02484, EC 2.4.2.4, 2.4.2.1). Catalysed by thymidine phosphorylase: GII34_07885; purine-nucleoside phosphorylase: deoD.
- Mannitol <=> D-Mannitol 1-phosphate. Protein N(pi)-phospho-L-histidine + Mannitol <=> Protein histidine + D-Mannitol 1-phosphate (R02704, EC 2.7.1.197). Catalysed by mannitol PTS system EIICBA or EIICB component: GII34_13200.
- beta-D-Fructose 6-phosphate <=> alpha-D-Glucose 6-phosphate. alpha-D-Glucose 6-phosphate <=> beta-D-Fructose 6-phosphate (R02740, EC 5.3.1.9). Catalysed by glucose-6-phosphate isomerase: GII34_06130.
- 2-Deoxy-D-ribose 5-phosphate <=> D-Glyceraldehyde 3-phosphate. 2-Deoxy-D-ribose 5-phosphate <=> D-Glyceraldehyde 3-phosphate + Acetaldehyde (R01066, EC 4.1.2.4). Catalysed by deoxyribose-phosphate aldolase: GII34_02215.
- 2-Deoxy-D-ribose 5-phosphate <=> Deoxyribose. 2-Deoxy-D-ribose 5-phosphate + ADP <=> Deoxyribose + ATP (R02750, EC 2.7.1.15). Catalysed by ribokinase: GII34_11135.
- 3-Oxoacyl-[acyl-carrier protein] <=> (3R)-3-Hydroxyacyl-[acyl-carrier protein]. (3R)-3-Hydroxyacyl-[acyl-carrier protein] + NADP+ <=> 3-Oxoacyl-[acyl-carrier protein] + NADPH + H+ (R02767, EC 1.1.1.100). Catalysed by 3-oxoacyl-[acyl-carrier protein] reductase: GII34_02930, GII34_06735, GII34_06780, GII34_07280, GII34_13210, GII34_17725, GII34_18255, GII34_18965, fabG, GII34_22315, GII34_22405.
- UDP-N-acetylmuramoyl-L-alanine <=> UDP-N-acetylmuramoyl-L-alanyl-D-glutamate. ATP + UDP-N-acetylmuramoyl-L-alanine + D-Glutamate <=> ADP + Orthophosphate + UDP-N-acetylmuramoyl-L-alanyl-D-glutamate (R02783, EC 6.3.2.9). Catalysed by UDP-N-acetylmuramoylalanine--D-glutamate ligase: murD (GII34_14320).
- UDP-N-acetylmuramoyl-L-alanyl-gamma-D-glutamyl-L-lysine <=> UDPMurNAc(oyl-L-Ala-D-gamma-Glu-L-Lys-D-Ala-D-Ala). ATP + UDP-N-acetylmuramoyl-L-alanyl-gamma-D-glutamyl-L-lysine + D-Alanyl-D-alanine <=> ADP + Orthophosphate + UDPMurNAc(oyl-L-Ala-D-gamma-Glu-L-Lys-D-Ala-D-Ala) (R04573, EC 6.3.2.10). Catalysed by UDP-N-acetylmuramoyl-tripeptide--D-alanyl-D-alanine ligase: murF.
- UDPMurNAc(oyl-L-Ala-D-gamma-Glu-L-Lys-D-Ala-D-Ala) <=> MurAc(oyl-L-Ala-D-gamma-Glu-L-Lys-D-Ala-D-Ala)-diphospho-undecaprenol. UDPMurNAc(oyl-L-Ala-D-gamma-Glu-L-Lys-D-Ala-D-Ala) + di-trans,poly-cis-Undecaprenyl phosphate <=> UMP + MurAc(oyl-L-Ala-D-gamma-Glu-L-Lys-D-Ala-D-Ala)-diphospho-undecaprenol (R05629, EC 2.7.8.13). Catalysed by phospho-N-acetylmuramoyl-pentapeptide-transferase: GII34_14325.
- MurAc(oyl-L-Ala-D-gamma-Glu-L-Lys-D-Ala-D-Ala)-diphospho-undecaprenol <=> Undecaprenyl-diphospho-N-acetylmuramoyl-(N-acetylglucosamine)-L-alanyl-gamma-D-glutamyl-L-lysyl-D-alanyl-D-alanine. MurAc(oyl-L-Ala-D-gamma-Glu-L-Lys-D-Ala-D-Ala)-diphospho-undecaprenol + UDP-N-acetyl-alpha-D-glucosamine <=> Undecaprenyl-diphospho-N-acetylmuramoyl-(N-acetylglucosamine)-L-alanyl-gamma-D-glutamyl-L-lysyl-D-alanyl-D-alanine + UDP (R05662, EC 2.4.1.227). Catalysed by UDP-N-acetylglucosamine--N-acetylmuramyl-(pentapeptide) pyrophosphoryl-undecaprenol N-acetylglucosamine transferase: murG.
- Undecaprenyl-diphospho-N-acetylmuramoyl-(N-acetylglucosamine)-L-alanyl-gamma-D-glutamyl-L-lysyl-D-alanyl-D-alanine <=> Undecaprenyl-diphospho-N-acetylmuramoyl-(N-acetylglucosamine)-L-alanyl-D-isoglutaminyl-L-lysyl-D-alanyl-D-alanine. ATP + Undecaprenyl-diphospho-N-acetylmuramoyl-(N-acetylglucosamine)-L-alanyl-gamma-D-glutamyl-L-lysyl-D-alanyl-D-alanine + Ammonia <=> ADP + Orthophosphate + Undecaprenyl-diphospho-N-acetylmuramoyl-(N-acetylglucosamine)-L-alanyl-D-isoglutaminyl-L-lysyl-D-alanyl-D-alanine (R05030, EC 6.3.5.13). Catalysed by lipid II isoglutaminyl synthase (glutamine-hydrolysing): GII34_21300; lipid II isoglutaminyl synthase (glutamine-hydrolysing): GII34_21295.
- XTP <=> Xanthosine 5'-phosphate. XTP + H2O <=> Xanthosine 5'-phosphate + Diphosphate (R02720, EC 3.6.1.66). Catalysed by XTP/dITP diphosphohydrolase: GII34_08865.
- 5-Hydroxyindoleacetaldehyde <=> Serotonin. Serotonin + H2O + Oxygen <=> 5-Hydroxyindoleacetaldehyde + Ammonia + Hydrogen peroxide (R02908, EC 1.4.3.4). Catalysed by monoamine oxidase: GII34_09045.
- Pantetheine <=> Pantetheine 4'-phosphate. ATP + Pantetheine <=> ADP + Pantetheine 4'-phosphate (R02971, EC 2.7.1.33). Catalysed by type I pantothenate kinase: GII34_07160; type III pantothenate kinase: GII34_19020.
- Vinylacetyl-CoA <=> Crotonoyl-CoA (R03031, EC 5.3.3.3). Catalysed by 4-hydroxybutyryl-CoA dehydratase / vinylacetyl-CoA-Delta-isomerase: GII34_07415.
- 3-Mercaptolactate <=> Mercaptopyruvate. 3-Mercaptolactate + NAD+ <=> Mercaptopyruvate + NADH + H+ (R03104, EC 1.1.1.27). Catalysed by L-lactate dehydrogenase: GII34_04450.
- UDP-N-acetylmuramoyl-L-alanine <=> UDP-N-acetylmuramate. ATP + UDP-N-acetylmuramate + L-Alanine <=> ADP + Orthophosphate + UDP-N-acetylmuramoyl-L-alanine (R03193, EC 6.3.2.8). Catalysed by UDP-N-acetylmuramate--alanine ligase: GII34_14305.
- O-Acetyl-L-homoserine <=> L-Cystathionine. O-Acetyl-L-homoserine + L-Cysteine <=> L-Cystathionine + Acetate (R03217, EC 2.5.1.48). Catalysed by cystathionine gamma-synthase: GII34_07030.
- 4-Trimethylammoniobutanal <=> 4-Trimethylammoniobutanoate. 4-Trimethylammoniobutanal + NAD+ + H2O <=> 4-Trimethylammoniobutanoate + NADH + H+ (R03283, EC 1.2.1.3). Catalysed by aldehyde dehydrogenase (NAD+): GII34_03595, GII34_05165, GII34_06975, GII34_07470, GII34_07510, GII34_09830, GII34_13220, GII34_13240, GII34_18295, GII34_18575, GII34_19740, GII34_19815.
- 2-Carboxy-2,5-dihydro-5-oxofuran-2-acetate <=> 3-Carboxy-cis,cis-muconate (R03307, EC 5.5.1.2). Catalysed by 3-carboxy-cis,cis-muconate cycloisomerase: pcaB (GII34_05740).
- 3-Carboxy-cis,cis-muconate <=> 3,4-Dihydroxybenzoate. 3,4-Dihydroxybenzoate + Oxygen <=> 3-Carboxy-cis,cis-muconate (R01631, EC 1.13.11.3). Catalysed by protocatechuate 3,4-dioxygenase, alpha subunit: pcaG (GII34_05735); protocatechuate 3,4-dioxygenase, beta subunit: pcaH (GII34_05730).
- 2-Carboxy-2,5-dihydro-5-oxofuran-2-acetate <=> 2-Oxo-2,3-dihydrofuran-5-acetate. 2-Carboxy-2,5-dihydro-5-oxofuran-2-acetate <=> 2-Oxo-2,3-dihydrofuran-5-acetate + CO2 (R03470, EC 4.1.1.44). Catalysed by 4-carboxymuconolactone decarboxylase: GII34_04570, GII34_05080, GII34_18310.
- 3'-AMP <=> Adenosine. 3'-AMP + H2O <=> Adenosine + Orthophosphate (R01562, EC 3.1.3.6). Catalysed by 5'/3'-nucleotidase: GII34_03720, GII34_07450.
- 3'-UMP <=> Uridine. 3'-UMP + H2O <=> Uridine + Orthophosphate (R01877, EC 3.1.3.6). Catalysed by 5'/3'-nucleotidase: GII34_03720, GII34_07450.
- Carbamate <=> Carbamoyl phosphate. ATP + Carbamate <=> ADP + Carbamoyl phosphate (R01395, EC 6.3.5.5). Catalysed by carbamoyl-phosphate synthase large subunit: carB; carbamoyl-phosphate synthase small subunit: carA.
- D-Allose 6-phosphate <=> D-Allulose 6-phosphate (R09030, EC 5.3.1.6). Catalysed by ribose 5-phosphate isomerase B: GII34_09330.
- L-Selenocysteine <=> L-Alanine + Hydrogen selenide. L-Selenocysteine + Reduced acceptor <=> Hydrogen selenide + L-Alanine + Acceptor (R03599, EC 4.4.1.16). Catalysed by cysteine desulfurase / selenocysteine lyase: sufS (GII34_12295).
- Aminoacetone <=> Methylglyoxal. Aminoacetone + H2O + Oxygen <=> Methylglyoxal + Ammonia + Hydrogen peroxide (R02529, EC 1.4.3.21, 1.4.3.4). Catalysed by monoamine oxidase: GII34_09045; primary-amine oxidase: GII34_03520.
- Phylloquinone <=> Phylloquinol. Phylloquinone + NADH + H+ <=> Phylloquinol + NAD+ (R03816, EC 1.6.5.2). Catalysed by NAD(P)H dehydrogenase (quinone): GII34_19400.
- Glutaminyl-tRNA <=> L-Glutamyl-tRNA(Gln). Glutaminyl-tRNA + L-Glutamate + Orthophosphate + ADP <=> L-Glutamyl-tRNA(Gln) + L-Glutamine + ATP + H2O (R03905, EC 6.3.5.7). Catalysed by aspartyl-tRNA(Asn)/glutamyl-tRNA(Gln) amidotransferase subunit A: GII34_11355, gatA (GII34_15665); aspartyl-tRNA(Asn)/glutamyl-tRNA(Gln) amidotransferase subunit B: gatB (GII34_15620); aspartyl-tRNA(Asn)/glutamyl-tRNA(Gln) amidotransferase subunit C: gatC (GII34_15670).
- 3'-CMP <=> Cytidine. 3'-CMP + H2O <=> Cytidine + Orthophosphate (R02370, EC 3.1.3.6). Catalysed by 5'/3'-nucleotidase: GII34_03720, GII34_07450.
- 3-Hydroxyisovaleryl-CoA <=> 3-Methylcrotonyl-CoA. 3-Hydroxyisovaleryl-CoA <=> 3-Methylcrotonyl-CoA + H2O (R04137, EC 4.2.1.17). Catalysed by enoyl-CoA hydratase: GII34_03385, GII34_15870; 3-hydroxyacyl-CoA dehydrogenase / enoyl-CoA hydratase / 3-hydroxybutyryl-CoA epimerase: GII34_01835.
- alpha-D-Galactosyl-(1->4)-beta-D-galactosyl-(1->4)-beta-D-glucosyl-(1<->1)-ceramide <=> Lactosylceramide. alpha-D-Galactosyl-(1->4)-beta-D-galactosyl-(1->4)-beta-D-glucosyl-(1<->1)-ceramide + H2O <=> D-Galactose + Lactosylceramide (R03618, EC 3.2.1.22). Catalysed by alpha-galactosidase: GII34_16865.
- (2S,3S)-3-Hydroxy-2-methylbutanoyl-CoA <=> 2-Methylacetoacetyl-CoA. (2S,3S)-3-Hydroxy-2-methylbutanoyl-CoA + NAD+ <=> 2-Methylacetoacetyl-CoA + NADH + H+ (R04203, EC 1.1.1.35). Catalysed by 3-hydroxyacyl-CoA dehydrogenase: GII34_16720; 3-hydroxyacyl-CoA dehydrogenase / enoyl-CoA hydratase / 3-hydroxybutyryl-CoA epimerase: GII34_01835.
- (2S,3S)-3-Hydroxy-2-methylbutanoyl-CoA <=> 2-Methylbut-2-enoyl-CoA. (2S,3S)-3-Hydroxy-2-methylbutanoyl-CoA <=> 2-Methylbut-2-enoyl-CoA + H2O (R04204, EC 4.2.1.17). Catalysed by enoyl-CoA hydratase: GII34_03385, GII34_15870; 3-hydroxyacyl-CoA dehydrogenase / enoyl-CoA hydratase / 3-hydroxybutyryl-CoA epimerase: GII34_01835.
- 2-Methylbut-2-enoyl-CoA <=> (S)-2-Methylbutanoyl-CoA. (S)-2-Methylbutanoyl-CoA + Acceptor <=> 2-Methylbut-2-enoyl-CoA + Reduced acceptor (R03172, EC 1.3.8.5, 1.3.8.7). Catalysed by acyl-CoA dehydrogenase: GII34_00420, GII34_01645, GII34_05110, GII34_15125, GII34_16915, GII34_18220, GII34_21910; short-chain 2-methylacyl-CoA dehydrogenase: GII34_04780.
- Cortolone <=> Tetrahydrocortisone. Cortolone + NAD+ <=> Tetrahydrocortisone + NADH + H+ (R04831, EC 1.1.1.53). Catalysed by 3alpha(or 20beta)-hydroxysteroid dehydrogenase: GII34_12835.
- Cortol <=> Urocortisol. Cortol + NAD+ <=> Urocortisol + NADH + H+ (R04834, EC 1.1.1.53). Catalysed by 3alpha(or 20beta)-hydroxysteroid dehydrogenase: GII34_12835.
- Pregnanediol <=> Pregnanolone. Pregnanediol + NAD+ <=> Pregnanolone + NADH + H+ (R04847, EC 1.1.1.53). Catalysed by 3alpha(or 20beta)-hydroxysteroid dehydrogenase: GII34_12835.
- 3-(3-Hydroxyphenyl)propanoic acid <=> 3-(2,3-Dihydroxyphenyl)propanoate. 3-(3-Hydroxyphenyl)propanoic acid + Oxygen + NADH + H+ <=> 3-(2,3-Dihydroxyphenyl)propanoate + H2O + NAD+ (R06786, EC 1.14.13.127). Catalysed by 3-(3-hydroxy-phenyl)propionate hydroxylase: GII34_11020, GII34_16490.
- Phenylpropanoate <=> cis-3-(Carboxy-ethyl)-3,5-cyclo-hexadiene-1,2-diol. Phenylpropanoate + Oxygen + NADH + H+ <=> cis-3-(Carboxy-ethyl)-3,5-cyclo-hexadiene-1,2-diol + NAD+ (R06782, EC 1.14.12.19). Catalysed by 3-phenylpropionate/trans-cinnamate dioxygenase ferredoxin reductase component: GII34_06990.
- 5-Hydroxyindoleacetaldehyde <=> 5-Hydroxyindoleacetate. 5-Hydroxyindoleacetaldehyde + NAD+ + H2O <=> 5-Hydroxyindoleacetate + H+ + NADH (R04903, EC 1.2.1.3). Catalysed by aldehyde dehydrogenase (NAD+): GII34_03595, GII34_05165, GII34_06975, GII34_07470, GII34_07510, GII34_09830, GII34_13220, GII34_13240, GII34_18295, GII34_18575, GII34_19740, GII34_19815.
- 5-Hydroxykynurenamine <=> 4,6-Dihydroxyquinoline. 5-Hydroxykynurenamine + H2O + Oxygen <=> 4,6-Dihydroxyquinoline + Ammonia + Hydrogen peroxide + H2O (R04908, EC 1.4.3.4). Catalysed by monoamine oxidase: GII34_09045.
- L-Selenocysteine <=> L-Selenocystathionine. O-Phosphorylhomoserine + L-Selenocysteine <=> L-Selenocystathionine + Orthophosphate (R04944, EC 2.5.1.48). Catalysed by cystathionine gamma-synthase: GII34_07030.
- L-Selenocystathionine <=> Selenohomocysteine. L-Selenocystathionine + H2O <=> Selenohomocysteine + Ammonia + Pyruvate (R04941, EC 4.4.1.13). Catalysed by cysteine-S-conjugate beta-lyase: GII34_00490.
- Selenohomocysteine <=> L-Selenomethionine. Selenohomocysteine + 5-Methyltetrahydropteroyltri-L-glutamate <=> L-Selenomethionine + Tetrahydropteroyltri-L-glutamate (R09365, EC 2.1.1.13, 2.1.1.14). Catalysed by 5-methyltetrahydrofolate--homocysteine methyltransferase: metH; 5-methyltetrahydropteroyltriglutamate--homocysteine methyltransferase: metE.
- L-Selenomethionine <=> Selenomethionyl-tRNA(Met). ATP + L-Selenomethionine + tRNA(Met) <=> AMP + Diphosphate + Selenomethionyl-tRNA(Met) (R04773, EC 6.1.1.10). Catalysed by methionyl-tRNA synthetase: GII34_06555.
- L-Selenocysteine <=> L-Selenocystathionine. O-Succinyl-L-homoserine + L-Selenocysteine <=> L-Selenocystathionine + Succinate (R04946, EC 2.5.1.48). Catalysed by cystathionine gamma-synthase: GII34_07030.
- Guanosine 3'-phosphate <=> Guanosine. Guanosine 3'-phosphate + H2O <=> Guanosine + Orthophosphate (R02148, EC 3.1.3.6). Catalysed by 5'/3'-nucleotidase: GII34_03720, GII34_07450.
- trans-3-Chloroacrylic acid <=> trans-3-Chloroallyl aldehyde. trans-3-Chloroallyl aldehyde + H2O <=> trans-3-Chloroacrylic acid + 2 H+ (R05237, EC 1.2.1.3). Catalysed by aldehyde dehydrogenase (NAD+): GII34_03595, GII34_05165, GII34_06975, GII34_07470, GII34_07510, GII34_09830, GII34_13220, GII34_13240, GII34_18295, GII34_18575, GII34_19740, GII34_19815.
- trans-3-Chloroallyl aldehyde <=> trans-3-Chloro-2-propene-1-ol. trans-3-Chloro-2-propene-1-ol + NAD+ <=> trans-3-Chloroallyl aldehyde + NADH + H+ (R05233, EC 1.1.1.1). Catalysed by S-(hydroxymethyl)glutathione dehydrogenase / alcohol dehydrogenase: GII34_14940, GII34_20080; alcohol dehydrogenase, propanol-preferring: GII34_01050, GII34_17185.
- cis-3-Chloroacrylic acid <=> cis-3-Chloroallyl aldehyde. cis-3-Chloroallyl aldehyde + H2O <=> cis-3-Chloroacrylic acid + 2 H+ (R05238, EC 1.2.1.3). Catalysed by aldehyde dehydrogenase (NAD+): GII34_03595, GII34_05165, GII34_06975, GII34_07470, GII34_07510, GII34_09830, GII34_13220, GII34_13240, GII34_18295, GII34_18575, GII34_19740, GII34_19815.
- cis-3-Chloroallyl aldehyde <=> cis-3-Chloro-2-propene-1-ol. cis-3-Chloro-2-propene-1-ol + NAD+ <=> cis-3-Chloroallyl aldehyde + NADH + H+ (R05234, EC 1.1.1.1). Catalysed by S-(hydroxymethyl)glutathione dehydrogenase / alcohol dehydrogenase: GII34_14940, GII34_20080; alcohol dehydrogenase, propanol-preferring: GII34_01050, GII34_17185.
- Chloroacetic acid <=> Chloroacetaldehyde. Chloroacetaldehyde + NAD+ + H2O <=> Chloroacetic acid + NADH + H+ (R05286, EC 1.2.1.3). Catalysed by aldehyde dehydrogenase (NAD+): GII34_03595, GII34_05165, GII34_06975, GII34_07470, GII34_07510, GII34_09830, GII34_13220, GII34_13240, GII34_18295, GII34_18575, GII34_19740, GII34_19815.
- Chloroacetic acid <=> Glycolate. Chloroacetic acid + H2O <=> Glycolate + Hydrochloric acid (R05287, EC 3.8.1.2). Catalysed by 2-haloacid dehalogenase: GII34_20985.
- Adipate semialdehyde <=> Adipate. Adipate semialdehyde + NADP+ + H2O <=> Adipate + NADPH + H+ (R05099, EC 1.2.1.4). Catalysed by NADP-dependent aldehyde dehydrogenase: GII34_11230.
- Adipyl-CoA <=> 5-Carboxy-2-pentenoyl-CoA. Adipyl-CoA + FAD <=> 5-Carboxy-2-pentenoyl-CoA + FADH2 (R06943, EC 1.3.99.-). Catalysed by acyl-CoA dehydrogenase: GII34_19995.
- 2-Chloromaleylacetate <=> 2-Maleylacetate. 2-Chloromaleylacetate + NADH <=> 2-Maleylacetate + NAD+ + Cl- (R05355, EC 1.3.1.32). Catalysed by maleylacetate reductase: GII34_02380, GII34_07125, GII34_22305.
- cis-2-Chloro-4-carboxymethylenebut-2-en-1,4-olide <=> 2-Chloromaleylacetate. cis-2-Chloro-4-carboxymethylenebut-2-en-1,4-olide + H2O <=> 2-Chloromaleylacetate (R05511, EC 3.1.1.45). Catalysed by carboxymethylenebutenolidase: GII34_10330.
- 4-Chlorophenol <=> 4-Chlorocatechol. 4-Chlorophenol + Oxygen + NADPH + H+ <=> 4-Chlorocatechol + NADP+ + H2O (R05441, EC 1.14.13.20). Catalysed by 2,4-dichlorophenol 6-monooxygenase: GII34_02375.
- Cobalt-precorrin 3 <=> Cobalt-precorrin 4. Cobalt-precorrin 3 + S-Adenosyl-L-methionine <=> Cobalt-precorrin 4 + S-Adenosyl-L-homocysteine (R05809, EC 2.1.1.131). Catalysed by precorrin-2 C20-methyltransferase / precorrin-3B C17-methyltransferase: GII34_11675.
- 4-Fluorocatechol <=> 3-Fluoro-cis,cis-muconate. 4-Fluorocatechol + Oxygen <=> 3-Fluoro-cis,cis-muconate (R08115, EC 1.13.11.1). Catalysed by catechol 1,2-dioxygenase: GII34_07115, catA.
- 3-Fluoro-cis,cis-muconate <=> 4-Fluoromuconolactone (R08116, EC 5.5.1.1). Catalysed by muconate cycloisomerase: GII34_07120.
- 4-Fluoromuconolactone <=> 2-Maleylacetate. 4-Fluoromuconolactone + H2O <=> 2-Maleylacetate + Hydrofluoric acid (R08121, EC 3.1.1.45). Catalysed by carboxymethylenebutenolidase: GII34_10330.
- 1D-chiro-Inositol <=> 1-Keto-D-chiro-inositol. 1D-chiro-Inositol + NAD+ <=> 1-Keto-D-chiro-inositol + NADH + H+ (R09951, EC 1.1.1.369). Catalysed by myo-inositol 2-dehydrogenase / D-chiro-inositol 1-dehydrogenase: GII34_01010, GII34_20460.
- Linamarin <=> Acetone cyanohydrin. Linamarin + H2O <=> Acetone cyanohydrin + beta-D-Glucose (R10040, EC 3.2.1.21). Catalysed by beta-glucosidase: GII34_15000; beta-glucosidase: GII34_06445.
- Propane <=> Propan-2-ol. Propane + NADH + H+ + Oxygen <=> Propan-2-ol + NAD+ + H2O (R10702, EC 1.14.13.227). Catalysed by propane 2-monooxygenase large subunit: GII34_01545; propane 2-monooxygenase small subunit: GII34_01555; propane monooxygenase reductase component: GII34_01550.
- Propan-2-ol <=> Acetone. Propan-2-ol + NAD+ <=> Acetone + NADH + H+ (R10703, EC 1.1.1.-). Catalysed by alcohol dehydrogenase: GII34_00765; NAD+-dependent secondary alcohol dehydrogenase Adh1: GII34_01575.
- (S)-2-Aminobutanoate <=> 2-Oxobutanoate. (S)-2-Aminobutanoate + 2-Oxoglutarate <=> 2-Oxobutanoate + L-Glutamate (R10991, EC 2.6.1.42). Catalysed by branched-chain amino acid aminotransferase: GII34_14595.
- Bilirubin <=> Biliverdin. Bilirubin + Oxidised coenzyme F420-(gamma-Glu)n <=> Biliverdin + Reduced coenzyme F420-(gamma-Glu)n (R12481, EC 1.3.98.-). Catalysed by F420H(2)-dependent biliverdin reductase: GII34_11725.
- Daidzin <=> Daidzein. Daidzin + H2O <=> Daidzein + beta-D-Glucose (R13051, EC 3.2.1.21). Catalysed by beta-glucosidase: GII34_15000; beta-glucosidase: GII34_06445.

## Other genes on the map
- GII34_00470: steroid delta-isomerase [K01822; EC 5.3.3.1]
- GII34_18845: nuclear transport factor 2 family protein [K01822; EC 5.3.3.1]
- GII34_08600: F0F1 ATP synthase subunit A [K02108]
- GII34_08605: F0F1 ATP synthase subunit C [K02110]
- GII34_08620: F0F1 ATP synthase subunit alpha [K02111; EC 7.1.2.2, 7.2.2.1]
- atpD (GII34_08630): F0F1 ATP synthase subunit beta [K02112; EC 7.1.2.2, 7.2.2.1]
- GII34_08635: F0F1 ATP synthase subunit epsilon [K02114]
- ctaD (GII34_15910): cytochrome c oxidase subunit I [K02274; EC 7.1.1.9]
- GII34_14540: cytochrome C oxidase subunit II [K02275; EC 7.1.1.9]
- GII34_14510: cytochrome B [K02276; EC 7.1.1.9]
- GII34_14340: cell division protein FtsI [K03587; EC 3.4.16.4]
- GII34_01360: FAD-binding protein [K03885; EC 1.6.5.9]
- GII34_13055: NAD(P)/FAD-dependent oxidoreductase [K03885; EC 1.6.5.9]
- GII34_20820: FAD-dependent oxidoreductase [K03885; EC 1.6.5.9]
- GII34_14515: c-type cytochrome [K03889; EC 7.1.1.8]
- GII34_14520: Rieske 2Fe-2S domain-containing protein [K03890; EC 7.1.1.8]
- GII34_14525: cytochrome b [K03891; EC 7.1.1.8]
- GII34_00240: penicillin-binding protein 2 [K05364]
- GII34_19100: D-alanyl-D-alanine carboxypeptidase [K07259; EC 3.4.16.4, 3.4.21.-]
- GII34_03150: SidA/IucD/PvdA family monooxygenase [K10531; EC 1.14.13.195, 1.14.13.196]
- GII34_22485: arabinofuranosyltransferase [K13686; EC 2.4.2.46]
- GII34_15695: hypothetical protein [K16937; EC 1.8.5.2]
- GII34_17335: acyl-CoA desaturase [K22769; EC 1.14.19.-]
- GII34_14535: cytochrome c oxidase subunit 4 [K27109; EC 7.1.1.9]

## Modules complete in this genome
- Valine/isoleucine biosynthesis, pyruvate => valine / 2-oxobutanoate => isoleucine (M00019)
- Serine biosynthesis, glycerate-3P => serine (M00020)
- GABA (gamma-Aminobutyrate) shunt (M00027)
- Tetrahydrofolate biosynthesis, GTP => THF (M00126)
- Histidine biosynthesis, PRPP => histidine (M00026)
- Ornithine biosynthesis, glutamate => ornithine (M00028)
- Methionine degradation (M00035)
- De novo purine biosynthesis, PRPP + glutamine => IMP (M00048)
- Adenine ribonucleotide biosynthesis, IMP => ADP,ATP (M00049)
- Guanine ribonucleotide biosynthesis, IMP => GDP,GTP (M00050)
- Ectoine biosynthesis, aspartate => ectoine (M00033)
- Deoxyribonucleotide biosynthesis, ADP/GDP/CDP/UDP => dATP/dGTP/dCTP/dUTP (M00053)
- beta-Oxidation, acyl-CoA synthesis (M00086)
- Succinate dehydrogenase, prokaryotes (M00149)
- Citrate cycle, first carbon oxidation, oxaloacetate => 2-oxoglutarate (M00010)
- Citrate cycle, second carbon oxidation, 2-oxoglutarate => oxaloacetate (M00011)
- Glycolysis, core module involving three-carbon compounds (M00002)
- Gluconeogenesis, oxaloacetate => fructose-6P (M00003)
- Pentose phosphate pathway (Pentose phosphate cycle) (M00004)
- PRPP biosynthesis, ribose-5P => PRPP (M00005)
- Pentose phosphate pathway, oxidative phase, glucose-6P => ribulose-5P (M00006)
- Glycolysis (Embden-Meyerhof pathway), glucose => pyruvate (M00001)
- NAD biosynthesis, aspartate => quinolinate => NAD (M00115)
- Pentose phosphate pathway, non-oxidative phase, fructose-6P => ribose-5P (M00007)
- Citrate cycle (TCA cycle, Krebs cycle) (M00009)
- Proline biosynthesis, glutamate => proline (M00015)
- Lysine biosynthesis, succinyl-DAP pathway, aspartate => lysine (M00016)
- Methionine biosynthesis, aspartate => homoserine => methionine (M00017)
- Threonine biosynthesis, aspartate => homoserine => threonine (M00018)
- Coenzyme A biosynthesis, pantothenate => CoA (M00120)
- Biotin biosynthesis, pimeloyl-ACP/CoA => biotin (M00123)
- Lycopene biosynthesis, geranylgeranyl-PP => lycopene (M00097)
- Acylglycerol degradation (M00098)
- Propanoyl-CoA metabolism, propanoyl-CoA => succinyl-CoA (M00741)
- Cytochrome bc1 complex respiratory unit (M00151)
- Cytochrome c oxidase, prokaryotes (M00155)
- UDP-Glc biosynthesis, Glc => UDP-Glc (M00549)
- Glycine cleavage system (M00621)
- UDP-Gal biosynthesis, Gal => UDP-Gal (M00554)
- Dissimilatory nitrate reduction, nitrate => ammonia (M00530)
- Catechol ortho-cleavage, catechol => 3-oxoadipate (M00568)
- Isoleucine biosynthesis, threonine => 2-oxobutanoate => isoleucine (M00570)
- F-type ATPase, prokaryotes and chloroplasts (M00157)
- Phosphate acetyltransferase-acetate kinase pathway, acetyl-CoA => acetate (M00579)
- Leucine biosynthesis, 2-oxoisovalerate => 2-oxoisocaproate (M00432)
- Fatty acid biosynthesis, initiation (M00082)
- Fatty acid biosynthesis, elongation (M00083)
- Pyruvate oxidation, pyruvate => acetyl-CoA (M00307)
- beta-Oxidation (M00087)
- Phosphatidylethanolamine (PE) biosynthesis, PA => PS => PE (M00093)
- Arginine biosynthesis, ornithine => arginine (M00844)
- Siroheme biosynthesis, glutamyl-tRNA => siroheme (M00846)
- dTDP-L-Rha biosynthesis, Glc-1P => dTDP-L-Rha (M00793)
- Glycogen biosynthesis, glucose-1P => glycogen/starch (M00854)
- Lipoic acid biosynthesis, plants and bacteria, octanoyl-ACP => dihydrolipoyl-E2/H (M00881)
- Pyrimidine deoxyribonucleotide biosynthesis, UDP => dTTP (M00938)
- Betaine degradation, bacteria, betaine => pyruvate (M00975)
- Proline degradation, proline => glutamate (M00970)
- Heme biosynthesis, bacteria, glutamyl-tRNA => coproporphyrin III => heme (M00926)
- UDP-GlcNAc biosynthesis, prokaryotes, Fru-6P => UDP-GlcNAc (M00909)
- Pyridoxal phosphate biosynthesis, R5P + glyceraldehyde-3P + glutamine => pyridoxal-P (M00916)
- UDP-MurNAc biosynthesis, Fru-6P => UDP-MurNAc (M00995)
- Galactofuranan biosynthesis, decaprenyl phosphate + UDP-GlcNAc (+ dTDP-Rha/UDP-Galf) => GL-5 (M00888)
- Mycolic acid biosynthesis, meromycolic acid + alpha-carboxyacyl-CoA + trehalose => TMM => TDM/mAGP/GMM (M00887)
- UDP-Galf biosynthesis, UDP-Glc => UDP-Galf (M01004)
- Meromycolic acid biosynthesis, initiation and elongation FAS II (KasA) (M00885)
- Methylcitrate cycle (M00982)
- GDP-Man biosynthesis, Fru-6P => GDP-Man (M01000)

## Related pathways
- Glycolysis / Gluconeogenesis; Citrate cycle (TCA cycle); Pentose phosphate pathway; Pentose and glucuronate interconversions; Fructose and mannose metabolism; Galactose metabolism; Ascorbate and aldarate metabolism; Fatty acid biosynthesis; Fatty acid elongation; Fatty acid degradation; Steroid biosynthesis; Ubiquinone and other terpenoid-quinone biosynthesis; Oxidative phosphorylation; Arginine biosynthesis; Purine metabolism; Caffeine metabolism; Pyrimidine metabolism; Alanine, aspartate and glutamate metabolism; Glycine, serine and threonine metabolism; Monobactam biosynthesis; Cysteine and methionine metabolism; Valine, leucine and isoleucine degradation; Valine, leucine and isoleucine biosynthesis; Lysine biosynthesis; Lysine degradation; Arginine and proline metabolism; Carbapenem biosynthesis; Histidine metabolism; Tyrosine metabolism; Phenylalanine metabolism; Chlorocyclohexane and chlorobenzene degradation; Benzoate degradation; Fluorobenzoate degradation; Tryptophan metabolism; Phenylalanine, tyrosine and tryptophan biosynthesis; Novobiocin biosynthesis; beta-Alanine metabolism; Taurine and hypotaurine metabolism; Selenocompound metabolism; Cyanoamino acid metabolism; D-Amino acid metabolism; Glutathione metabolism; Starch and sucrose metabolism; Other glycan degradation; Other types of O-glycan biosynthesis; Mannose type O-glycan biosynthesis; Amino sugar and nucleotide sugar metabolism; Streptomycin biosynthesis; Polyketide sugar unit biosynthesis; Acarbose and validamycin biosynthesis; O-Antigen nucleotide sugar biosynthesis; O-Antigen repeat unit biosynthesis; Exopolysaccharide biosynthesis; Peptidoglycan biosynthesis; Teichoic acid biosynthesis; Glycerolipid metabolism; Inositol phosphate metabolism; Glycerophospholipid metabolism; alpha-Linolenic acid metabolism; Sphingolipid metabolism; Pyruvate metabolism; Dioxin degradation; Xylene degradation; Toluene degradation; Chloroalkane and chloroalkene degradation; Naphthalene degradation; Aminobenzoate degradation; Glyoxylate and dicarboxylate metabolism; Propanoate metabolism; Styrene degradation; Butanoate metabolism; C5-Branched dibasic acid metabolism; One carbon pool by folate; Methane metabolism; Carbon fixation by Calvin cycle; Other carbon fixation pathways; Thiamine metabolism; Riboflavin metabolism; Vitamin B6 metabolism; Nicotinate and nicotinamide metabolism; Pantothenate and CoA biosynthesis; Biotin metabolism; Lipoic acid metabolism; Folate biosynthesis; Atrazine degradation; Porphyrin metabolism; Terpenoid backbone biosynthesis; Limonene degradation; Carotenoid biosynthesis; Pinene, camphor and geraniol degradation; Nitrogen metabolism; Sulfur metabolism; Caprolactam degradation; Degradation of flavonoids; Steroid degradation; Biosynthesis of various other secondary metabolites; Biosynthesis of various plant secondary metabolites; Biosynthesis of unsaturated fatty acids; Biosynthesis of siderophore group nonribosomal peptides; Biosynthesis of type II polyketide products
